Path2Models BMID000000142529: Terpenoid backbone biosynthesis
Organism: Clostridium acetobutylicum (strain EA 2018)
15 reactions and 13 genes.
The model assigns no subsystems; reactions are grouped by the KEGG pathway of their KEGG reaction, so a group may be only a fragment of its pathway. Arrows are two-way because the pipeline did not curate directions.

- CoA + acetoacetyl-CoA(4-) <=> 2 acetyl-CoA(4-) in the intracellular. Acetyl-CoA:acetyl-CoA C-acetyltransferase (EC 2.3.1.16, 2.3.1.9), encoded by CEA_G2880 or CEA_P0077.
- H(+) + pyruvate + D-glyceraldehyde 3-phosphate <=> CO(2) + 1-deoxy-D-xylulose 5-phosphate(2-) in the intracellular. 1-Deoxy-D-xylulose-5-phosphate pyruvate-lyase (carboxylating) (EC 2.2.1.7), encoded by CEA_G2091 or CEA_P0105.
- H(+) + NADPH + 1-deoxy-D-xylulose 5-phosphate(2-) <=> 2-C-methyl-D-erythritol 4-phosphate(2-) + NADP(+) in the intracellular. 1-Deoxy-D-xylulose-5-phosphate isomeroreductase (EC 1.1.1.267), encoded by CEA_G1808.
- H(+) + diphosphate(3-) + 4-CDP-2-C-methyl-D-erythritol(2-) <=> H(+) + 2-C-methyl-D-erythritol 4-phosphate(2-) + CTP(3-) in the intracellular. CTP: 2-C-Methyl-D-erythritol 4-phosphate cytidylyltransferase (EC 2.7.7.60), encoded by CEA_G3188.
- Dimethylallyl diphosphate + H2O + NADP(+) <=> H(+) + NADPH + 1-hydroxy-2-methyl-2-(E)-butenyl 4-diphosphate in the intracellular. dimethyallyl diphosphate:NADP+ oxidoreductase (EC 1.17.1.2), encoded by CEA_G1860.
- H(+) + 2-C-methyl-D-erythritol 2,4-cyclic diphosphate(2-) + 2 reduced ferredoxin <=> 2 oxidized ferredoxin + H2O + 1-hydroxy-2-methyl-2-(E)-butenyl 4-diphosphate in the intracellular. (E)-4-hydroxy-3-methylbut-2-en-1-yl-diphosphate:oxidized ferredoxin oxidoreductase (hydrating) (EC 1.17.7.1), encoded by CEA_G1810.
- Dimethylallyl diphosphate + H2O + NAD(+) <=> H(+) + NADH(2-) + 1-hydroxy-2-methyl-2-(E)-butenyl 4-diphosphate in the intracellular. R08210 (EC 1.17.1.2), encoded by CEA_G1860.
- H2O + NADP(+) + Isopentenyl diphosphate <=> H(+) + NADPH + 1-hydroxy-2-methyl-2-(E)-butenyl 4-diphosphate in the intracellular. isopentenyl-diphosphate:NAD(P)+ oxidoreductase (EC 1.17.1.2), encoded by CEA_G1860.
- H2O + NAD(+) + Isopentenyl diphosphate <=> H(+) + NADH(2-) + 1-hydroxy-2-methyl-2-(E)-butenyl 4-diphosphate in the intracellular. isopentenyl-diphosphate:NAD+ oxidoreductase (EC 1.17.1.2), encoded by CEA_G1860.
- H(+) + 4-CDP-2-C-methyl-D-erythritol 2-phosphate + ADP <=> 4-CDP-2-C-methyl-D-erythritol(2-) + ATP in the intracellular. ATP:4-(Cytidine 5'-diphospho)-2-C-methyl-D-erythritol 2-phosphotransferase (EC 2.7.1.148), encoded by CEA_G2909.
- 4-CDP-2-C-methyl-D-erythritol 2-phosphate <=> 2-C-methyl-D-erythritol 2,4-cyclic diphosphate(2-) + CMP in the intracellular. 2-Phospho-4-(cytidine 5'-diphospho)-2-C-methyl-D-erythritol CMP-lyase (cyclizing) (EC 4.6.1.12), encoded by CEA_G0445.
- Dimethylallyl diphosphate + Isopentenyl diphosphate <=> Geranyl diphosphate + diphosphate(3-) in the intracellular. GPPSYN-RXN (EC 2.5.1.1, 2.5.1.10, 2.5.1.29), encoded by CEA_G2094.
- Geranyl diphosphate + Isopentenyl diphosphate <=> diphosphate(3-) + Farnesyl diphosphate in the intracellular. Geranyl-diphosphate:isopentenyl-diphosphate geranyltrans-transferase (EC 2.5.1.1, 2.5.1.10, 2.5.1.29), encoded by CEA_G2094.
- Farnesyl diphosphate + 8 Isopentenyl diphosphate <=> 8 diphosphate(3-) + Undecaprenyl diphosphate in the intracellular. (2E,6E)-farnesyl-diphosphate:isopentenyl-diphosphate cistransferase (adding 8 isopentenyl units) (EC 2.5.1.31), encoded by CEA_G1448 or CEA_G1804.
- Farnesyl diphosphate + Isopentenyl diphosphate <=> diphosphate(3-) + Geranylgeranyl diphosphate in the intracellular. trans,trans-Farnesyl-diphosphate:isopentenyl-diphosphate farnesyltranstransferase (EC 2.5.1.29), encoded by CEA_G2094.

Genes: CEA_G2880, CEA_P0077, CEA_G2091, CEA_P0105, CEA_G1808, CEA_G3188, CEA_G2909, CEA_G0445, CEA_G1810, CEA_G1860, CEA_G2094, CEA_G1448, CEA_G1804